bin_101 (msysbio/microbetag): Cell Envelope Biosynthesis
Organism: an organism or community that the file does not name
43 reactions and 18 genes.
The model file names no subsystems; reactions are grouped by the subsystem or pathway that their identifiers have in BiGG, VMH, KEGG or MetaCyc, so a group may be only a fragment of its pathway.

1. 3-hydroxyacyl-[acyl-carrier-protein] dehydratase (n-C8:0), EC 2.3.1.-, 2.3.1.85, 2.3.1.86, 4.2.1.58, 4.2.1.59, 4.2.1.61
   (R)-3-Hydroxyoctanoyl-[acyl-carrier protein] → H2O + Trans-Oct-2-enoyl-[acyl-carrier protein]  (cytosol)
   Genes: c_000000001749_76

2. Enoyl-[acyl-carrier-protein] reductase (NADPH) (n-C8:0), EC 2.3.1.86
   H+ + Nicotinamide adenine dinucleotide phosphate - reduced + Trans-Oct-2-enoyl-[acyl-carrier protein] → Nicotinamide adenine dinucleotide phosphate + Octanoyl-ACP (n-C8:0ACP)  (cytosol)
   Genes: c_000000013109_21

3. Fatty-acyl-ACP hydrolase, EC 3.1.2.21
   H2O + Octanoyl-ACP (n-C8:0ACP) → Acyl carrier protein + H+ + Octanoate (n-C8:0)  (cytosol)

4. Acyl-[acyl-carrier-protein] synthetase  (n-C14:1), EC 6.2.1.20
   Acyl carrier protein + ATP + Tetradecenoate (n-C14:1) → AMP + Diphosphate + Cis-tetradec-7-enoyl-[acyl-carrier protein] (n-C14:1)  (cytosol)

5. Acyl-[acyl-carrier-protein] synthetase  (n-C16:1)
   Acyl carrier protein + ATP + Hexadecenoate (n-C16:1) → AMP + Cis-hexadec-9-enoyl-[acyl-carrier protein] (n-C16:1) + Diphosphate  (cytosol)

6. Acyl-[acyl-carrier-protein] synthetase  (n-C12:0), EC 6.2.1.
   Acyl carrier protein + ATP + Dodecanoate (n-C12:0) → AMP + Dodecanoyl-ACP (n-C12:0ACP) + Diphosphate  (cytosol)

7. D-alanine-D-alanine ligase (reversible), EC 6.3.2.4
   2 D-Alanine + ATP ⇌ ADP + D-Alanyl-D-alanine + H+ + Phosphate  (cytosol)
   Genes: c_000000005852_5

8. UDP-N-acetylmuramoyl-L-alanyl-D-glutamyl-meso-2,6-diaminopimeloyl-D-alanyl-D-alanine synthetase, EC 6.3.2.10
   D-Alanyl-D-alanine + ATP + UDP-N-acetylmuramoyl-L-alanyl-D-gamma-glutamyl-meso-2,6-diaminopimelate → ADP + H+ + Phosphate + UDP-N-acetylmuramoyl-L-alanyl-D-glutamyl-meso-2,6-diaminopimeloyl-D-alanyl-D-alanine  (cytosol)
   Genes: c_000000002768_6

9. Phospho-N-acetylmuramoyl-pentapeptide-transferase (meso-2,6-diaminopimelate), EC 2.7.8.13
   Undecaprenyl phosphate + UDP-N-acetylmuramoyl-L-alanyl-D-glutamyl-meso-2,6-diaminopimeloyl-D-alanyl-D-alanine → Undecaprenyl-diphospho-N-acetylmuramoyl-L-alanyl-D-glutamyl-meso-2,6-diaminopimeloyl-D-alanyl-D-alanine + UMP  (cytosol)
   Genes: c_000000027420_7

10. UDP-N-acetylglucosamine-N-acetylmuramyl-(pentapeptide)pyrophosphoryl-undecaprenol N-acetylglucosamine transferase, EC 2.4.1.227
   UDP-N-acetyl-D-glucosamine + Undecaprenyl-diphospho-N-acetylmuramoyl-L-alanyl-D-glutamyl-meso-2,6-diaminopimeloyl-D-alanyl-D-alanine → H+ + Undecaprenyl-diphospho-N-acetylmuramoyl-(N-acetylglucosamine)-L-ala-D-glu-meso-2,6-diaminopimeloyl-D-ala-D-ala + UDP  (cytosol)
   Genes: c_000000001749_87

11. Fatty-acid-CoA ligase (decanoate transport via vectoral Co-A coupling)
   ATP [cytosol] + Coenzyme A [cytosol] + Decanoate (n-C10:0) [periplasm] + H+ [periplasm] → AMP [cytosol] + Decanoyl-CoA (n-C10:0CoA) [cytosol] + H+ [cytosol] + Diphosphate [cytosol]
   Genes: c_000000005333_30

12. Fatty-acid-CoA thioesterase (decanoate), EC 3.1.2.2
   Decanoyl-CoA (n-C10:0CoA) + H2O → Coenzyme A + Decanoate (n-C10:0) + H+  (cytosol)

13. Fatty-acid-CoA ligase (dodecanoate transport via vectoral Co-A coupling)
   ATP [cytosol] + Coenzyme A [cytosol] + Dodecanoate (n-C12:0) [periplasm] + H+ [periplasm] → AMP [cytosol] + Dodecanoyl-CoA (n-C12:0CoA) [cytosol] + H+ [cytosol] + Diphosphate [cytosol]
   Genes: c_000000005333_30

14. Fatty-acid-CoA thioesterase (dodecanoate), EC 3.1.2.2
   Dodecanoyl-CoA (n-C12:0CoA) + H2O → Coenzyme A + Dodecanoate (n-C12:0) + H+  (cytosol)

15. Fatty-acid-CoA ligase (tetradecanoate transport via vectoral Co-A coupling)
   ATP [cytosol] + Coenzyme A [cytosol] + H+ [periplasm] + Tetradecanoate (n-C14:0) [periplasm] → AMP [cytosol] + H+ [cytosol] + Diphosphate [cytosol] + Tetradecanoyl-CoA (n-C14:0CoA) [cytosol]
   Genes: c_000000005333_30

16. Fatty-acid-CoA thioesterase (tetradecanoate), EC 3.1.2.2
   H2O + Tetradecanoyl-CoA (n-C14:0CoA) → Coenzyme A + H+ + Tetradecanoate (n-C14:0)  (cytosol)

17. Fatty-acid-CoA ligase (tetradecenoate transport via vectoral Co-A coupling)
   ATP [cytosol] + Coenzyme A [cytosol] + H+ [periplasm] + Tetradecenoate (n-C14:1) [periplasm] → AMP [cytosol] + H+ [cytosol] + Diphosphate [cytosol] + Tetradecenoyl-CoA (n-C14:1CoA) [cytosol]
   Genes: c_000000005333_30

18. Fatty-acid-CoA thioesterase (tetradecenoate)
   H2O + Tetradecenoyl-CoA (n-C14:1CoA) → Coenzyme A + H+ + Tetradecenoate (n-C14:1)  (cytosol)

19. Fatty-acid-CoA ligase (hexadecanoate transport via vectoral Co-A coupling)
   ATP [cytosol] + Coenzyme A [cytosol] + H+ [periplasm] + Hexadecanoate (n-C16:0) [periplasm] → AMP [cytosol] + H+ [cytosol] + Palmitoyl-CoA (n-C16:0CoA) [cytosol] + Diphosphate [cytosol]
   Genes: c_000000005333_30

20. Fatty-acid-CoA thioesterase (hexadecanoate), EC 3.1.2.2, 3.1.2.22
   H2O + Palmitoyl-CoA (n-C16:0CoA) → Coenzyme A + H+ + Hexadecanoate (n-C16:0)  (cytosol)

21. Fatty-acid-CoA ligase (hexadecenoate transport via vectoral Co-A coupling)
   ATP [cytosol] + Coenzyme A [cytosol] + H+ [periplasm] + Hexadecenoate (n-C16:1) [periplasm] → AMP [cytosol] + H+ [cytosol] + Hexadecenoyl-CoA (n-C16:1CoA) [cytosol] + Diphosphate [cytosol]
   Genes: c_000000005333_30

22. Fatty-acid-CoA thioesterase (hexadecenoate)
   H2O + Hexadecenoyl-CoA (n-C16:1CoA) → Coenzyme A + H+ + Hexadecenoate (n-C16:1)  (cytosol)

23. Fatty-acid-CoA ligase (octadecanoate transport via vectoral Co-A coupling)
   ATP [cytosol] + Coenzyme A [cytosol] + H+ [periplasm] + Octadecanoate (n-C18:0) [periplasm] → AMP [cytosol] + H+ [cytosol] + Diphosphate [cytosol] + Stearoyl-CoA (n-C18:0CoA) [cytosol]
   Genes: c_000000005333_30

24. Fatty-acid-CoA thioesterase (octadecanoate), EC 3.1.2.2
   H2O + Stearoyl-CoA (n-C18:0CoA) → Coenzyme A + H+ + Octadecanoate (n-C18:0)  (cytosol)

25. Fatty-acid-CoA ligase (octadecenoate transport via vectoral Co-A coupling)
   ATP [cytosol] + Coenzyme A [cytosol] + H+ [periplasm] + Octadecenoate (n-C18:1) [periplasm] → AMP [cytosol] + H+ [cytosol] + Octadecenoyl-CoA (n-C18:1CoA) [cytosol] + Diphosphate [cytosol]
   Genes: c_000000005333_30

26. Fatty-acid-CoA thioesterase (octadecenoate)
   H2O + Octadecenoyl-CoA (n-C18:1CoA) → Coenzyme A + H+ + Octadecenoate (n-C18:1)  (cytosol)

27. Fatty-acid-CoA ligase (hexanoate transport via vectoral Co-A coupling)
   ATP [cytosol] + Coenzyme A [cytosol] + H+ [periplasm] + Hexanoate (n-C6:0) [periplasm] → AMP [cytosol] + H+ [cytosol] + Hexanoyl-CoA (n-C6:0CoA) [cytosol] + Diphosphate [cytosol]
   Genes: c_000000005333_30

28. Fatty-acid-CoA ligase (octanoate transport via vectoral Co-A coupling)
   ATP [cytosol] + Coenzyme A [cytosol] + H+ [periplasm] + Octanoate (n-C8:0) [periplasm] → AMP [cytosol] + H+ [cytosol] + Octanoyl-CoA (n-C8:0CoA) [cytosol] + Diphosphate [cytosol]
   Genes: c_000000005333_30

29. Glucosamine-1-phosphate N-acetyltransferase, EC 2.3.1.157, 2.3.1.4
   Acetyl-CoA + D-Glucosamine 1-phosphate → N-Acetyl-D-glucosamine 1-phosphate + Coenzyme A + H+  (cytosol)
   Genes: c_000000005852_19

30. UDP-N-acetylglucosamine diphosphorylase, EC 2.7.7.23
   N-Acetyl-D-glucosamine 1-phosphate + H+ + UTP → Diphosphate + UDP-N-acetyl-D-glucosamine  (cytosol)
   Genes: c_000000005852_19

31. UDP-N-acetylglucosamine 1-carboxyvinyltransferase, EC 2.5.1.7
   Phosphoenolpyruvate + UDP-N-acetyl-D-glucosamine → Phosphate + UDP-N-acetyl-3-O-(1-carboxyvinyl)-D-glucosamine  (cytosol)
   Genes: c_000000005333_39

32. UDP-N-acetylenolpyruvoylglucosamine reductase, EC 1.3.1.98
   H+ + Nicotinamide adenine dinucleotide phosphate - reduced + UDP-N-acetyl-3-O-(1-carboxyvinyl)-D-glucosamine → Nicotinamide adenine dinucleotide phosphate + UDP-N-acetylmuramate  (cytosol)
   Genes: c_000000001749_85

33. UDP-N-acetylmuramoyl-L-alanine synthetase, EC 6.3.2.8
   L-Alanine + ATP + UDP-N-acetylmuramate → ADP + H+ + Phosphate + UDP-N-acetylmuramoyl-L-alanine  (cytosol)
   Genes: c_000000001749_86

34. UDP-N-acetylmuramoyl-L-alanyl-D-glutamate synthetase, EC 6.3.2.9
   ATP + D-Glutamate + UDP-N-acetylmuramoyl-L-alanine → ADP + H+ + Phosphate + UDP-N-acetylmuramoyl-L-alanyl-D-glutamate  (cytosol)
   Genes: c_000000001749_89

35. UDP-N-acetylmuramoyl-L-alanyl-D-glutamyl-meso-2,6-diaminopimelate synthetase, EC 6.3.2.13
   Meso-2,6-Diaminoheptanedioate + ATP + UDP-N-acetylmuramoyl-L-alanyl-D-glutamate → ADP + H+ + Phosphate + UDP-N-acetylmuramoyl-L-alanyl-D-gamma-glutamyl-meso-2,6-diaminopimelate  (cytosol)
   Genes: c_000000006513_12

36. UTP-glucose-1-phosphate uridylyltransferase (irreversible), EC 2.7.7.64, 2.7.7.9
   D-Glucose 1-phosphate + H+ + UTP → Diphosphate + UDPglucose  (cytosol)
   Genes: c_000000001749_57

37. Glutamine-fructose-6-phosphate transaminase, EC 2.6.1.16
   D-Fructose 6-phosphate + L-Glutamine → D-Glucosamine 6-phosphate + L-Glutamate  (cytosol)
   Genes: c_000000047390_8

38. Phosphoglucosamine mutase, EC 5.4.2.10
   D-Glucosamine 1-phosphate ⇌ D-Glucosamine 6-phosphate  (cytosol)
   Genes: c_000000007451_35

39. Undecaprenyl-diphosphatase
   H2O + Undecaprenyl diphosphate → H+ + Phosphate + Undecaprenyl phosphate  (cytosol)
   Genes: c_000000113744_6

40. Undecaprenyl-diphosphatase (periplasm)
   H2O + Undecaprenyl diphosphate → H+ + Phosphate + Undecaprenyl phosphate  (extracellular space)
   Genes: c_000000113744_6

41. GDP-mannose phyrophosphatase, EC 3.6.1.-, 3.6.1.21
   GDP-D-mannose + H2O → GMP + 2 H+ + D-Mannose 1-phosphate  (cytosol)

42. Mannose-1-phosphate guanylyltransferase (GDP), EC 2.7.7.22
   GDP + H+ + D-Mannose 1-phosphate → GDP-D-mannose + Phosphate  (cytosol)
   Genes: c_000000002768_13

Boundary reactions, extracellular space, leaves the system: Undecaprenyl phosphate.